Murein Biosynthesis in an organism or community that the file does not name
Subsystem of NP_bin_1_pep (JianfengLiu1/Biohydrogen_GEMs_iMeta), a genome-scale metabolic model of an organism or community that the file does not name. It holds 11 reactions and 6 genes.
The model file names no subsystems; reactions are grouped by the subsystem or pathway that their identifiers have in BiGG, VMH, KEGG or MetaCyc, so a group may be only a fragment of its pathway.

1. Murein D,D-carboxypeptidase (murein5p3p) (periplasm) (MDDCP5pp), EC 3.4.16.4
   H2O + Two linked disacharide pentapeptide and tripeptide murein units (uncrosslinked, middle of chain) => D-Alanine + Two linked disacharide tetrapeptide and tripeptide murein units (uncrosslinked, middle of chain)  (periplasm)
   Genes: NP_bin_1_GM001697
   MetaNetX MNXR143209

2. Murein polymerizing transglycosylase (MPTG)
   2 Undecaprenyl-diphospho-N-acetylmuramoyl-(N-acetylglucosamine)-L-ala-D-glu-meso-2,6-diaminopimeloyl-D-ala-D-ala [cytosol] => 2 H+ [cytosol] + Two linked disacharide pentapeptide murein units (uncrosslinked, middle of chain) [periplasm] + 2 Undecaprenyl diphosphate [cytosol]
   Genes: NP_bin_1_GM001058 or NP_bin_1_GM001320 or NP_bin_1_GM001441 or NP_bin_1_GM001596
   MetaNetX MNXR143249

3. Murein crosslinking transpeptidase 1A:(A2pm->D-ala) (periplasm) (MCTP1App)
   Two linked disacharide pentapeptide murein units (uncrosslinked, middle of chain) => D-Alanine + Two disacharide linked murein units, pentapeptide crosslinked tetrapeptide (A2pm->D-ala) (middle of chain)  (periplasm)
   Genes: NP_bin_1_GM001448
   MetaNetX MNXR101426

4. Murein D,D-carboxypeptidase (murein5px4p) (periplasm) (MDDCP1pp), EC 3.4.16.4
   H2O + Two disacharide linked murein units, pentapeptide crosslinked tetrapeptide (A2pm->D-ala) (middle of chain) => D-Alanine + Two disacharide linked murein units, tetrapeptide corsslinked tetrapeptide (A2pm->D-ala) (middle of chain)  (periplasm)
   Genes: NP_bin_1_GM001697
   MetaNetX MNXR143206

5. Murein crosslinking transpeptidase 1B:(A2pm->A2pm) (periplasm) (MCTP1Bpp)
   Two linked disacharide pentapeptide murein units (uncrosslinked, middle of chain) => D-Alanyl-D-alanine + Two disacharide linked murein units, pentapeptide corsslinked tripeptide (A2pm->A2pm) (middle of chain)  (periplasm)
   Genes: NP_bin_1_GM001448
   MetaNetX MNXR143204

6. Murein L,D-carboxypeptidase (murein5px3p) (periplasm) (MLDCP3App), EC 3.4.17.13
   H2O + Two disacharide linked murein units, pentapeptide corsslinked tripeptide (A2pm->A2pm) (middle of chain) => D-Alanyl-D-alanine + Two disacharide linked murein units, tripeptide crosslinked tripeptide (A2pm->A2pm) (middle of chain)  (periplasm)
   MetaNetX MNXR143241

7. Murein D,D-carboxypeptidase (murein5p5p) (periplasm) (MDDCP3pp), EC 3.4.16.4
   H2O + Two linked disacharide pentapeptide murein units (uncrosslinked, middle of chain) => D-Alanine + Two linked disacharide pentapeptide and tetrapeptide murein units (uncrosslinked, middle of chain)  (periplasm)
   Genes: NP_bin_1_GM001697
   MetaNetX MNXR101431

8. Murein D,D-carboxypeptidase (murein5p4p) (periplasm) (MDDCP4pp), EC 3.4.16.4
   H2O + Two linked disacharide pentapeptide and tetrapeptide murein units (uncrosslinked, middle of chain) => D-Alanine + Two linked disacharide tetrapeptide murein units (uncrosslinked, middle of chain)  (periplasm)
   Genes: NP_bin_1_GM001697
   MetaNetX MNXR143208

9. Murein polymerizing transglycosylase 2 (three linked units) (MPTG2)
   Two linked disacharide pentapeptide murein units (uncrosslinked, middle of chain) [periplasm] + Undecaprenyl-diphospho-N-acetylmuramoyl-(N-acetylglucosamine)-L-ala-D-glu-meso-2,6-diaminopimeloyl-D-ala-D-ala [cytosol] => H+ [cytosol] + Three linked disacharide pentapeptide murein units (uncrosslinked, middle of chain) [periplasm] + Undecaprenyl diphosphate [cytosol]
   Genes: NP_bin_1_GM001320 or NP_bin_1_GM001596
   MetaNetX MNXR143250

10. Murein crosslinking transpeptidase 1A:(A2pm->D-ala) (periplasm) (MCTP2App)
   Three linked disacharide pentapeptide murein units (uncrosslinked, middle of chain) => 2 D-Alanine + Three disacharide linked murein units (pentapeptide crosslinked tetrapeptide (A2pm->D-ala) tetrapeptide corsslinked tetrapeptide (A2pm->D-ala)) (middle of chain)  (periplasm)
   Genes: NP_bin_1_GM001448
   MetaNetX MNXR143205

11. Murein D,D-carboxypeptidase (murein5px4px4p) (periplasm) (MDDCP2pp), EC 3.4.16.4
   H2O + Three disacharide linked murein units (pentapeptide crosslinked tetrapeptide (A2pm->D-ala) tetrapeptide corsslinked tetrapeptide (A2pm->D-ala)) (middle of chain) => D-Alanine + Three disacharide linked murein units (tetrapeptide crosslinked tetrapeptide (A2pm->D-ala) & tetrapeptide corsslinked tetrapeptide (A2pm->D-ala)) (middle of chain)  (periplasm)
   Genes: NP_bin_1_GM001697
   MetaNetX MNXR143207

Genes: NP_bin_1_GM001448, NP_bin_1_GM001697, NP_bin_1_GM001058, NP_bin_1_GM001320, NP_bin_1_GM001441, NP_bin_1_GM001596